Cardiolipin Biosynthesis CL(18:2(9Z,12Z)/16:1(9Z)/18:2(9Z,12Z)/22:5(7Z,10Z,13Z,16Z,19Z)) (SMP0071192, PW072208)

Organism: Mus musculus
Category: Metabolic
Propagated by homology from PW030173

Summary:
Cardiolipin (CL) is an important component of the inner mitochondrial membrane where it constitutes about 20% of the total lipid composition. It is essential for the optimal function of numerous enzymes that are involved in mitochondrial energy metabolism (Wikipedia). Cardiolipin biosynthesis occurs mainly in the mitochondria, but there also exists an alternative synthesis route for CDP-diacylglycerol that takes place in the endoplasmic reticulum. This second route may supplement this pathway. All membrane-localized enzymes are coloured dark green in the image. First, dihydroxyacetone phosphate (or glycerone phosphate) from glycolysis is used by the cytosolic enzyme glycerol-3-phosphate dehydrogenase [NAD(+)] to synthesize sn-glycerol 3-phosphate. Second, the mitochondrial outer membrane enzyme glycerol-3-phosphate acyltransferase esterifies an acyl-group to the sn-1 position of sn-glycerol 3-phosphate to form 1-acyl-sn-glycerol 3-phosphate (lysophosphatidic acid or LPA). Third, the enzyme 1-acyl-sn-glycerol-3-phosphate acyltransferase converts LPA into phosphatidic acid (PA or 1,2-diacyl-sn-glycerol 3-phosphate) by esterifying an acyl-group to the sn-2 position of the glycerol backbone. PA is then transferred to the inner mitochondrial membrane to continue cardiolipin synthesis. Fourth, magnesium-dependent phosphatidate cytidylyltransferase catalyzes the conversion of PA into CDP-diacylglycerol. Fifth, CDP-diacylglycerol--glycerol-3-phosphate 3-phosphatidyltransferase synthesizes phosphatidylglycerophosphate (PGP). Sixth, phosphatidylglycerophosphatase and protein-tyrosine phosphatase dephosphorylates PGP to form phosphatidylglycerol (PG). Last, cardiolipin synthase catalyzes the synthesis of cardiolipin by transferring a phosphatidyl group from a second CDP-diacylglycerol to PG. It requires a divalent metal cation cofactor.

Reactions:
1. NADH + Dihydroxyacetone phosphate + Hydrogen Ion => NAD + Glycerol 3-phosphate; catalyst: Glycerol-3-phosphate dehydrogenase [NAD(+)], cytoplasmic (Gpd1)
2. Linoleoyl-CoA + Glycerol 3-phosphate => Coenzyme A + LPA(18:2(9Z,12Z)/0:0); catalyst: Glycerol-3-phosphate acyltransferase 1, mitochondrial (Gpam)
3. LPA(18:2(9Z,12Z)/0:0) + Palmitoleyl-CoA => Coenzyme A + PA(18:2(9Z,12Z)/16:1(9Z)); catalyst: 1-acyl-sn-glycerol-3-phosphate acyltransferase epsilon (Agpat5)
4. Transport: PA(18:2(9Z,12Z)/16:1(9Z)) [Mitochondrial Outer Membrane] => PA(18:2(9Z,12Z)/16:1(9Z)) [Mitochondrial Inner Membrane]
5. Cytidine triphosphate + PA(18:2(9Z,12Z)/16:1(9Z)) => CDP-DG(18:2(9Z,12Z)/16:1(9Z)) + Pyrophosphate; catalyst: Phosphatidate cytidylyltransferase 2 (Cds2); EC 2.7.7.41
6. CDP-DG(18:2(9Z,12Z)/16:1(9Z)) + Glycerol 3-phosphate => Cytidine monophosphate + PGP(18:2(9Z,12Z)/16:1(9Z)); catalyst: CDP-diacylglycerol--glycerol-3-phosphate 3-phosphatidyltransferase, mitochondrial (Pgs1); EC 2.7.8.5
7. Water + PGP(18:2(9Z,12Z)/16:1(9Z)) => PG(18:2(9Z,12Z)/16:1(9Z)) + Phosphate; catalyst: Phosphatidylglycerophosphatase and protein-tyrosine phosphatase 1 (Ptpmt1)
8. PG(18:2(9Z,12Z)/16:1(9Z)) + CDP-DG(18:2(9Z,12Z)/22:5(7Z,10Z,13Z,16Z,19Z)) => CL(18:2(9Z,12Z)/16:1(9Z)/18:2(9Z,12Z)/22:5(7Z,10Z,13Z,16Z,19Z)) + Cytidine monophosphate; catalyst: Cardiolipin synthase (CMP-forming) (Crls1)

Linked pathways:
Glycolysis via Dihydroxyacetone phosphate

Proteins:
Glycerol-3-phosphate acyltransferase 1, mitochondrial (Gpam, Q61586); Phosphatidylglycerophosphatase and protein-tyrosine phosphatase 1 (Ptpmt1, Q66GT5); CDP-diacylglycerol--glycerol-3-phosphate 3-phosphatidyltransferase, mitochondrial (Pgs1, Q8BHF7); Phosphatidate cytidylyltransferase 2 (Cds2, Q99L43); 1-acyl-sn-glycerol-3-phosphate acyltransferase epsilon (Agpat5, Q9D1E8); Cardiolipin synthase (CMP-forming) (Crls1, Q80ZM8); Glycerol-3-phosphate dehydrogenase [NAD(+)], cytoplasmic (Gpd1, P13707)

Metabolites:
CDP-DG(18:2(9Z,12Z)/16:1(9Z)); CDP-DG(18:2(9Z,12Z)/22:5(7Z,10Z,13Z,16Z,19Z)); CL(18:2(9Z,12Z)/16:1(9Z)/18:2(9Z,12Z)/22:5(7Z,10Z,13Z,16Z,19Z)); Coenzyme A; Cytidine monophosphate; Cytidine triphosphate; Dihydroxyacetone phosphate; Glycerol 3-phosphate; Hydrogen Ion; LPA(18:2(9Z,12Z)/0:0); Linoleoyl-CoA; NAD; NADH; PA(18:2(9Z,12Z)/16:1(9Z)); PG(18:2(9Z,12Z)/16:1(9Z)); PGP(18:2(9Z,12Z)/16:1(9Z)); Palmitoleyl-CoA; Phosphate; Pyrophosphate; Water

References:
PMID 22409430